One subsystem of AGORA2 Staphylococcus aureus M1565, a genome-scale metabolic model of Staphylococcus aureus M1565, version 2.01: 33 reactions and 26 genes.

- 2-methylbutanoyl-CoA(4-) + dihydrolipoamide <=> S-(2-Methylbutanoyl)-dihydrolipoamide + Coenzyme A in the cytosol. (S)-2-methylbutanoyl-CoA:enzyme N6-(dihydrolipoyl)lysine S-(2-methylbutanoyl)transferase (EC 2.3.1.168), encoded by UEQ_RS16695. MetaNetX MNXR80058.
- dihydrolipoamide + Isovaleryl-CoA <=> S-(2-Methylbutanoyl)-dihydrolipoamide + Coenzyme A in the cytosol. 3-methylbutanoyl-CoA:enzyme N6-(dihydrolipoyl)lysine (EC 2.3.1.168), encoded by UEQ_RS16695. MetaNetX MNXR80105.
- 2-Methyl-1-hydroxybutyl-TPP + lipoamide <=> S-(2-Methylbutanoyl)-dihydrolipoamide + Thiamine diphosphate in the cytosol. LPAMMBT2 (EC 1.2.4.4), encoded by UEQ_RS16700 and UEQ_RS16705. MetaNetX MNXR80309.
- 3-methyl-2-oxobutanoate + proton + Thiamine diphosphate => 2-Methyl-1-hydroxypropyl-TPP + Carbon dioxide in the cytosol. Branched-chain alpha-keto acid dehydrogenase, E1 component, beta subunit (EC 1.2.4.4), encoded by UEQ_RS16700 and UEQ_RS16705. MetaNetX MNXR75110.
- 2-Methyl-1-hydroxypropyl-TPP + lipoamide <=> S-(2-Methylpropanoyl)-dihydrolipoamide + Thiamine diphosphate in the cytosol. LPAMMPT (EC 1.2.4.4), encoded by UEQ_RS16705 and UEQ_RS16700. MetaNetX MNXR80306.
- dihydrolipoamide + isobutyryl-CoA(4-) <=> S-(2-Methylpropanoyl)-dihydrolipoamide + Coenzyme A in the cytosol. 2-methylpropanoyl-coa[c]:enzyme N6-(dihydrolipoyl)lysine (EC 2.3.1.168), encoded by UEQ_RS16695. MetaNetX MNXR79575.
- 3-methyl-2-oxopentanoate + proton + Thiamine diphosphate => 2-Methyl-1-hydroxybutyl-TPP + Carbon dioxide in the cytosol. 3 methyl 2 oxopentanoate decarboxylase (EC 1.2.4.4), encoded by UEQ_RS16705 and UEQ_RS16700. MetaNetX MNXR80308.
- 4-methyl-2-oxopentanoate + proton + Thiamine diphosphate => 3-Methyl-1-hydroxybutyl-TPP + Carbon dioxide in the cytosol. 4-methyl-2-oxopentanoate decarboxylase (EC 1.2.4.4), encoded by UEQ_RS16700 and UEQ_RS16705. MetaNetX MNXR75112.
- 3-Methyl-1-hydroxybutyl-TPP + lipoamide <=> S-(3-Methylbutanoyl)-dihydrolipoamide + Thiamine diphosphate in the cytosol. LPAMMBT (EC 1.2.4.4), encoded by UEQ_RS16705 and UEQ_RS16700. MetaNetX MNXR80307.
- 2-Oxobutanoate + Hydroxy ethyl Thiamin diphosphate <=> (S)-2-Aceto-2-hydroxybutanoate + Thiamine diphosphate in the cytosol. (S)-2-Aceto-2-hydroxybutanoate pyruvate-lyase (carboxylating) (EC 2.2.1.6), encoded by 1158505.3.308_6.peg or 1158505.3.309_7.peg. MetaNetX MNXR79679.
- (S)-2-Aceto-2-hydroxybutanoate <=> (R)-3-Hydroxy-3-methyl-2-oxopentanoate in the cytosol. (S)-2-Aceto-2-hydroxybutanoate isomerase (EC 1.1.1.86, 5.4.99.3), encoded by UEQ_RS05735. MetaNetX MNXR76597.
- (R)-2,3-Dihydroxy-3-methylpentanoate + Nicotinamide adenine dinucleotide phosphate <=> (R)-3-Hydroxy-3-methyl-2-oxopentanoate + proton + Nicotinamide adenine dinucleotide phosphate - reduced in the cytosol. (R)-2,3-Dihydroxy-3-methylpentanoate:NADP+ oxidoreductase (EC 1.1.1.86), encoded by UEQ_RS05735. MetaNetX MNXR83171.
- (S)-2-Aceto-2-hydroxybutanoate + proton + Nicotinamide adenine dinucleotide phosphate - reduced <=> (R)-2,3-Dihydroxy-3-methylpentanoate + Nicotinamide adenine dinucleotide phosphate in the cytosol. ketol-acid reductoisomerase (2-Acetolactate) (EC 1.1.1.86), encoded by 1158505.3.310.peg.
- (R)-2,3-Dihydroxy-3-methylpentanoate => 3-methyl-2-oxopentanoate + Water in the cytosol. Dihydroxy-acid dehydratase (2,3-dihydroxy-3-methylpentanoate) (EC 4.2.1.9), encoded by 1158505.3.307.peg. MetaNetX MNXR79704.
- 2-Oxoglutarate + L-isoleucine <=> 3-methyl-2-oxopentanoate + L-glutamate in the cytosol. Isoleucine Transaminase (EC 2.6.1.42), encoded by 1158505.3.1468_18.peg. Rhea 24804; KEGG R02199; MetaNetX MNXR96228.
- 2-Oxoglutarate + L-leucine <=> 4-methyl-2-oxopentanoate + L-glutamate in the cytosol. Leucine Transaminase (EC 2.6.1.42, 2.6.1.6, 2.6.1.67), encoded by 1158505.3.1468_18.peg. Rhea 18324; KEGG R01090; MetaNetX MNXR96229.
- 2-Oxoglutarate + L-valine <=> 3-methyl-2-oxobutanoate + L-glutamate in the cytosol. Valine Transaminase (EC 2.6.1.42, 2.6.1.6), encoded by 1158505.3.1468_18.peg. KEGG R01214; MetaNetX MNXR96230.
- 3-Carboxy-3-hydroxy-4-methylpentanoate + Coenzyme A + proton <=> 3-methyl-2-oxobutanoate + Acetyl-CoA + Water in the cytosol. 3-methyl-2-oxobutanoate synthase (EC 2.3.3.13, 4.1.3.12), encoded by 1158505.3.311.peg. MetaNetX MNXR3135.
- proton + Pyruvate + Thiamine diphosphate => Carbon dioxide + Hydroxy ethyl Thiamin diphosphate in the cytosol. pyruvatethiamin diphosphate acetaldehydetransferase (EC 2.2.1.6), encoded by UEQ_RS09835 or (UEQ_RS05730 and UEQ_RS05725) or UEQ_RS06515 or (UEQ_RS14130 and UEQ_RS14125). MetaNetX MNXR73600.
- (S)-2-Acetolactate + Thiamine diphosphate <=> Hydroxy ethyl Thiamin diphosphate + Pyruvate in the cytosol. 2-Acetolactate pyruvate-lyase (carboxylating) (EC 2.2.1.6), encoded by 1158505.3.308_6.peg or 1158505.3.309_7.peg. MetaNetX MNXR70454.
- S-Acetyldihydrolipoamide + Thiamine diphosphate => Hydroxy ethyl Thiamin diphosphate + lipoamide in the cytosol. Lipoamide synthase (EC 1.2.4.1), encoded by UEQ_RS14130 and UEQ_RS14125. MetaNetX MNXR79609.
- 2 2-methylbutanoyl-CoA(4-) + O2 => 2 2-methylcrotonoyl-CoA(4-) + 2 Water in the cytosol. (S)-2-methylbutanoyl-CoA:oxygen 2,3-oxidoreductase (EC 1.3.8.1), encoded by UEQ_RS06880 or UEQ_RS09770. MetaNetX MNXR79601.
- (R)-2,3-Dihydroxy-3-methylbutanoate => 3-methyl-2-oxobutanoate + Water in the cytosol. dihydroxy-acid dehydratase (2,3-dihydroxy-3-methylbutanoate) (EC 4.2.1.9), encoded by 1158505.3.307.peg. MetaNetX MNXR68691.
- 3-hydroxy-2-methylpropanoate + Nicotinamide adenine dinucleotide => 2-methyl-3-oxopropanoate + proton + Nicotinamide adenine dinucleotide - reduced in the cytosol. 3 hydroxyisobutyrate dehydrogenase (EC 1.1.1.31), encoded by UEQ_RS07185 or UEQ_RS10050. MetaNetX MNXR2960.
- D-erythro-3-Methylmalate + Nicotinamide adenine dinucleotide => 2-Oxobutanoate + Carbon dioxide + Nicotinamide adenine dinucleotide - reduced in the cytosol. (2R,3S)-3-methylmalate:NAD+ oxidoreductase, encoded by 1158505.3.312.peg.
- 3-Carboxy-2-hydroxy-4-methylpentanoate + Nicotinamide adenine dinucleotide <=> 3-Carboxy-4-methyl-2-oxopentanoate + proton + Nicotinamide adenine dinucleotide - reduced in the cytosol. 3-isopropylmalate dehydrogenase (EC 1.1.1.85), encoded by 1158505.3.312.peg. MetaNetX MNXR3132.
- 3-Carboxy-4-methyl-2-oxopentanoate + proton => 4-methyl-2-oxopentanoate + Carbon dioxide in the cytosol. 2-Oxo-4-methyl-3-carboxypentanoate decarboxylation (EC 1.1.1.85), no gene assigned. MetaNetX MNXR3962.
- 3-Carboxy-2-hydroxy-4-methylpentanoate <=> 2-Isopropylmaleate + Water in the cytosol. 3-isopropylmalate dehydratase (EC 4.2.1.33), encoded by 1158505.3.313_15.peg or 1158505.3.314_16.peg. MetaNetX MNXR3134.
- 2-Isopropylmaleate + Water <=> 3-Carboxy-3-hydroxy-4-methylpentanoate in the cytosol. 2-isopropylmalate hydratase (EC 4.2.1.33), encoded by 1158505.3.313_15.peg or 1158505.3.314_16.peg. MetaNetX MNXR3133.
- (R)-2,3-Dihydroxy-3-methylbutanoate + Nicotinamide adenine dinucleotide phosphate <=> (S)-2-Acetolactate + proton + Nicotinamide adenine dinucleotide phosphate - reduced in the cytosol. ketol-acid reductoisomerase (2,3-dihydroxy-3-methylbutanoate) (EC 1.1.1.86), encoded by 1158505.3.310.peg. MetaNetX MNXR69294.
- (S)-2-Acetolactate <=> 2-Oxo-3-hydroxyisovalerate in the cytosol. (S)-2-Acetolactate isomerase (EC 5.4.99.3, 1.1.1.86), encoded by 1158505.3.310.peg. MetaNetX MNXR74397.
- (R)-2,3-Dihydroxy-3-methylbutanoate + Nicotinamide adenine dinucleotide phosphate <=> 2-Oxo-3-hydroxyisovalerate + proton + Nicotinamide adenine dinucleotide phosphate - reduced in the cytosol. ketol-acid reductoisomerase (2,3-dihydroxy-3-methylbutanoate) (EC 1.1.1.86), encoded by 1158505.3.310.peg. MetaNetX MNXR74267.
- 2-methylacetoacetyl-CoA(4-) + Coenzyme A => Acetyl-CoA + Propanoyl-CoA in the cytosol. 2-Methylacetyl-CoA thiolase (EC 2.3.1.16), encoded by UEQ_RS11700 or UEQ_RS10640 or UEQ_RS10045. MetaNetX MNXR342.

Genes: UEQ_RS05735, UEQ_RS16695, UEQ_RS16700, UEQ_RS16705, 1158505.3.311.peg, 1158505.3.308_6.peg, 1158505.3.309_7.peg, UEQ_RS09835, UEQ_RS05730, UEQ_RS05725, UEQ_RS06515, UEQ_RS14130, UEQ_RS14125, UEQ_RS06880, UEQ_RS09770, 1158505.3.310.peg, 1158505.3.307.peg, UEQ_RS07185, UEQ_RS10050, 1158505.3.1468_18.peg, 1158505.3.312.peg, 1158505.3.313_15.peg, 1158505.3.314_16.peg, UEQ_RS11700, UEQ_RS10640, UEQ_RS10045

Subsystem: Valine, leucine, and isoleucine metabolism